# Peptidoglycan biosynthesis - Endozoicomonas sp. GU-1
KEGG pathway eng00550
Organism: Endozoicomonas sp. GU-1 (Prokaryotes > Bacteria > other Gammaproteobacteria > Endozoicomonas)
Genes are placed on KEGG's reference pathway by orthology. The organism may not use every step.
Only part of this genome's gene assignments is listed here.
Class: Metabolism > Glycan biosynthesis and metabolism

Reactions
* UDP-N-acetyl-alpha-D-glucosamine => UDP-N-acetyl-3-(1-carboxyvinyl)-D-glucosamine. Phosphoenolpyruvate + UDP-N-acetyl-alpha-D-glucosamine <=> UDP-N-acetyl-3-(1-carboxyvinyl)-D-glucosamine + Orthophosphate (R00660, EC 2.5.1.7). Catalysed by UDP-N-acetylglucosamine 1-carboxyvinyltransferase: murA (O2T12_21625).
* UDP-N-acetyl-3-(1-carboxyvinyl)-D-glucosamine => UDP-N-acetylmuramate. UDP-N-acetylmuramate + NAD+ <=> UDP-N-acetyl-3-(1-carboxyvinyl)-D-glucosamine + NADH + H+ (R03191, EC 1.3.1.98). Catalysed by UDP-N-acetylmuramate dehydrogenase: murB (O2T12_09585).
* UDP-N-acetylmuramate => UDP-N-acetylmuramoyl-L-alanine. ATP + UDP-N-acetylmuramate + L-Alanine <=> ADP + Orthophosphate + UDP-N-acetylmuramoyl-L-alanine (R03193, EC 6.3.2.8). Catalysed by UDP-N-acetylmuramate--alanine ligase: murC (O2T12_18070).
* UDP-N-acetylmuramoyl-L-alanine => UDP-N-acetylmuramoyl-L-alanyl-D-glutamate. ATP + UDP-N-acetylmuramoyl-L-alanine + D-Glutamate <=> ADP + Orthophosphate + UDP-N-acetylmuramoyl-L-alanyl-D-glutamate (R02783, EC 6.3.2.9). Catalysed by UDP-N-acetylmuramoylalanine--D-glutamate ligase: murD (O2T12_18085).
* UDP-N-acetylmuramoyl-L-alanyl-gamma-D-glutamyl-L-lysine + D-Alanyl-D-alanine => UDPMurNAc(oyl-L-Ala-D-gamma-Glu-L-Lys-D-Ala-D-Ala). ATP + UDP-N-acetylmuramoyl-L-alanyl-gamma-D-glutamyl-L-lysine + D-Alanyl-D-alanine <=> ADP + Orthophosphate + UDPMurNAc(oyl-L-Ala-D-gamma-Glu-L-Lys-D-Ala-D-Ala) (R04573, EC 6.3.2.10). Catalysed by UDP-N-acetylmuramoyl-tripeptide--D-alanyl-D-alanine ligase: O2T12_18095.
* UDPMurNAc(oyl-L-Ala-D-gamma-Glu-L-Lys-D-Ala-D-Ala) + di-trans,poly-cis-Undecaprenyl phosphate => MurAc(oyl-L-Ala-D-gamma-Glu-L-Lys-D-Ala-D-Ala)-diphospho-undecaprenol. UDPMurNAc(oyl-L-Ala-D-gamma-Glu-L-Lys-D-Ala-D-Ala) + di-trans,poly-cis-Undecaprenyl phosphate <=> UMP + MurAc(oyl-L-Ala-D-gamma-Glu-L-Lys-D-Ala-D-Ala)-diphospho-undecaprenol (R05629, EC 2.7.8.13). Catalysed by phospho-N-acetylmuramoyl-pentapeptide-transferase: mraY (O2T12_18090).
* MurAc(oyl-L-Ala-D-gamma-Glu-L-Lys-D-Ala-D-Ala)-diphospho-undecaprenol => Undecaprenyl-diphospho-N-acetylmuramoyl-(N-acetylglucosamine)-L-alanyl-gamma-D-glutamyl-L-lysyl-D-alanyl-D-alanine. MurAc(oyl-L-Ala-D-gamma-Glu-L-Lys-D-Ala-D-Ala)-diphospho-undecaprenol + UDP-N-acetyl-alpha-D-glucosamine <=> Undecaprenyl-diphospho-N-acetylmuramoyl-(N-acetylglucosamine)-L-alanyl-gamma-D-glutamyl-L-lysyl-D-alanyl-D-alanine + UDP (R05662, EC 2.4.1.227). Catalysed by UDP-N-acetylglucosamine--N-acetylmuramyl-(pentapeptide) pyrophosphoryl-undecaprenol N-acetylglucosamine transferase: murG (O2T12_18075).
* UDP-N-acetylmuramoyl-L-alanyl-D-glutamate => UDP-N-acetylmuramoyl-L-alanyl-gamma-D-glutamyl-meso-2,6-diaminopimelate. ATP + UDP-N-acetylmuramoyl-L-alanyl-D-glutamate + meso-2,6-Diaminoheptanedioate <=> ADP + Orthophosphate + UDP-N-acetylmuramoyl-L-alanyl-gamma-D-glutamyl-meso-2,6-diaminopimelate (R02788, EC 6.3.2.13). Catalysed by UDP-N-acetylmuramoyl-L-alanyl-D-glutamate--2,6-diaminopimelate ligase: O2T12_18100.
* UDP-N-acetylmuramoyl-L-alanyl-gamma-D-glutamyl-meso-2,6-diaminopimelate + D-Alanyl-D-alanine => UDP-N-acetylmuramoyl-L-alanyl-D-glutamyl-6-carboxy-L-lysyl-D-alanyl-D-alanine. ATP + UDP-N-acetylmuramoyl-L-alanyl-gamma-D-glutamyl-meso-2,6-diaminopimelate + D-Alanyl-D-alanine <=> ADP + Orthophosphate + UDP-N-acetylmuramoyl-L-alanyl-D-glutamyl-6-carboxy-L-lysyl-D-alanyl-D-alanine (R04617, EC 6.3.2.10). Catalysed by UDP-N-acetylmuramoyl-tripeptide--D-alanyl-D-alanine ligase: O2T12_18095.
* UDP-N-acetylmuramoyl-L-alanyl-D-glutamyl-6-carboxy-L-lysyl-D-alanyl-D-alanine + di-trans,poly-cis-Undecaprenyl phosphate => Undecaprenyl-diphospho-N-acetylmuramoyl-L-alanyl-D-glutamyl-meso-2,6-diaminopimeloyl-D-alanyl-D-alanine. UDP-N-acetylmuramoyl-L-alanyl-D-glutamyl-6-carboxy-L-lysyl-D-alanyl-D-alanine + di-trans,poly-cis-Undecaprenyl phosphate <=> UMP + Undecaprenyl-diphospho-N-acetylmuramoyl-L-alanyl-D-glutamyl-meso-2,6-diaminopimeloyl-D-alanyl-D-alanine (R05630, EC 2.7.8.13). Catalysed by phospho-N-acetylmuramoyl-pentapeptide-transferase: mraY.
* Undecaprenyl-diphospho-N-acetylmuramoyl-L-alanyl-D-glutamyl-meso-2,6-diaminopimeloyl-D-alanyl-D-alanine => Undecaprenyl-diphospho-N-acetylmuramoyl-(N-acetylglucosamine)-L-alanyl-D-glutamyl-meso-2,6-diaminopimeloyl-D-alanyl-D-alanine. Undecaprenyl-diphospho-N-acetylmuramoyl-L-alanyl-D-glutamyl-meso-2,6-diaminopimeloyl-D-alanyl-D-alanine + UDP-N-acetyl-alpha-D-glucosamine <=> Undecaprenyl-diphospho-N-acetylmuramoyl-(N-acetylglucosamine)-L-alanyl-D-glutamyl-meso-2,6-diaminopimeloyl-D-alanyl-D-alanine + UDP (R05032, EC 2.4.1.227). Catalysed by UDP-N-acetylglucosamine--N-acetylmuramyl-(pentapeptide) pyrophosphoryl-undecaprenol N-acetylglucosamine transferase: murG.
* UDP-N-acetyl-3-(1-carboxyvinyl)-D-glucosamine => UDP-N-acetylmuramate. UDP-N-acetylmuramate + NADP+ <=> UDP-N-acetyl-3-(1-carboxyvinyl)-D-glucosamine + NADPH + H+ (R03192, EC 1.3.1.98). Catalysed by UDP-N-acetylmuramate dehydrogenase: murB.
* D-Alanine <=> D-Alanyl-D-alanine. ATP + 2 D-Alanine <=> ADP + Orthophosphate + D-Alanyl-D-alanine (R01150, EC 6.3.2.4). Catalysed by D-alanine-D-alanine ligase: O2T12_08095, O2T12_18065.
* trans,trans-Farnesyl diphosphate => di-trans,poly-cis-Undecaprenyl diphosphate. trans,trans-Farnesyl diphosphate + 8 Isopentenyl diphosphate <=> di-trans,poly-cis-Undecaprenyl diphosphate + 8 Diphosphate (R06447, EC 2.5.1.31). Catalysed by undecaprenyl diphosphate synthase: uppS (O2T12_12100), uppS (O2T12_25005).
* di-trans,poly-cis-Undecaprenyl diphosphate => di-trans,poly-cis-Undecaprenyl phosphate. di-trans,poly-cis-Undecaprenyl diphosphate + H2O <=> di-trans,poly-cis-Undecaprenyl phosphate + Orthophosphate (R05627, EC 3.6.1.27). Catalysed by undecaprenyl-diphosphatase: O2T12_20400.

Other genes on the map
* O2T12_18110: penicillin-binding transpeptidase domain-containing protein [K03587; EC 3.4.16.4]
* ftsW (O2T12_18080): putative lipid II flippase FtsW [K03588; EC 2.4.99.28]
* mrcB (O2T12_01500): penicillin-binding protein 1B [K05365; EC 2.4.99.28, 3.4.16.4]
* O2T12_07585: penicillin-binding protein 1A [K05366; EC 2.4.99.28, 3.4.16.4]
* mrdA (O2T12_06415): penicillin-binding protein 2 [K05515; EC 3.4.16.4]
* O2T12_06445: D-alanyl-D-alanine carboxypeptidase [K07258; EC 3.4.16.4]
* dacB (O2T12_04025): D-alanyl-D-alanine carboxypeptidase/D-alanyl-D-alanine-endopeptidase [K07259; EC 3.4.16.4, 3.4.21.-]
